AGORA2 Escherichia coli EC1847: Nucleotide sugar metabolism
Organism: Escherichia coli EC1847
6 reactions and 10 genes.

reaction | equation | compartment | EC | gene rule | PMID
GTP:alpha-D-glucose-1-phosphate guanylyltransferase | D-Glucose 1-phosphate + GTP + H+ => GDP-glucose + Diphosphate | cytosol | - | BE12_RS20335 or WP_000011613.1 | -
CDP-3,6-dideoxy-D-glucose 2-epimerase | CDP-3,6-dideoxy-D-glucose <=> CDP-3,6-dideoxy-D-mannose | cytosol | - | BE12_RS03255 | -
ADP:glucose-1-phosphate adenylyltransferase | ADP + D-Glucose 1-phosphate + H+ <=> ADP alpha-D-glucoside(2-) + phosphate | cytosol | - | WP_001090366.1 | -
Glucose-1-Phosphate Thymidylyltransferase | dTTP + D-Glucose 1-phosphate + H+ => dTDP-glucose(2-) + Diphosphate | cytosol | 2.7.7.24 | WP_000676061.1 or BE12_RS03240 | -
DTDPglucose 4, 6-Dehydratase | dTDP-glucose(2-) => dTDP-4-dehydro-6-deoxy-alpha-D-glucose(2-) + H2O | cytosol | 4.2.1.46 | WP_001226597.1 or BE12_RS03245 | -
ATP:D-ribose-5-phosphate 1-phosphotransferase | ATP + alpha-D-Ribose 5-phosphate <=> ADP + H+ + D-Ribose 1,5-bisphosphate | cytosol | - | WP_000068079.1 or BE12_RS17435 | -

Genes: BE12_RS20335, WP_000011613.1, BE12_RS03255, WP_001090366.1, WP_000676061.1, BE12_RS03240, WP_000068079.1, BE12_RS17435, WP_001226597.1, BE12_RS03245